One subsystem of modelKMX_Humantransferin (edkerk/pcSecYeastSpecies), a genome-scale metabolic model of an organism or community that the file does not name: 21470 reactions and 269 genes (part 58 of 97).
The model file names no subsystems; reactions are grouped by the subsystem or pathway that their identifiers have in BiGG, VMH, KEGG or MetaCyc, so a group may be only a fragment of its pathway.

11499. r_1324_20_fwd_complex_formation
   KLMA_50364_folding [cell envelope] -> r 1324 20 fwd complex [cytoplasm]

11500. r_1324_20_rvs_complex_formation
   KLMA_50364_folding [cell envelope] -> r 1324 20 rvs complex [cytoplasm]

11501. r_1326_13_fwd_complex_formation
   KLMA_50364_folding [cell envelope] -> r 1326 13 fwd complex [cytoplasm]

11502. r_1326_13_rvs_complex_formation
   KLMA_50364_folding [cell envelope] -> r 1326 13 rvs complex [cytoplasm]

11503. r_1331_20_fwd_complex_formation
   KLMA_50364_folding [cell envelope] -> r 1331 20 fwd complex [cytoplasm]

11504. r_1331_20_rvs_complex_formation
   KLMA_50364_folding [cell envelope] -> r 1331 20 rvs complex [cytoplasm]

11505. r_1334_20_fwd_complex_formation
   KLMA_50364_folding [cell envelope] -> r 1334 20 fwd complex [cytoplasm]

11506. r_1334_20_rvs_complex_formation
   KLMA_50364_folding [cell envelope] -> r 1334 20 rvs complex [cytoplasm]

11507. r_1335_20_fwd_complex_formation
   KLMA_50364_folding [cell envelope] -> r 1335 20 fwd complex [cytoplasm]

11508. r_1335_20_rvs_complex_formation
   KLMA_50364_folding [cell envelope] -> r 1335 20 rvs complex [cytoplasm]

11509. r_1336_20_fwd_complex_formation
   KLMA_50364_folding [cell envelope] -> r 1336 20 fwd complex [cytoplasm]

11510. r_1336_20_rvs_complex_formation
   KLMA_50364_folding [cell envelope] -> r 1336 20 rvs complex [cytoplasm]

11511. r_1337_20_fwd_complex_formation
   KLMA_50364_folding [cell envelope] -> r 1337 20 fwd complex [cytoplasm]

11512. r_1337_20_rvs_complex_formation
   KLMA_50364_folding [cell envelope] -> r 1337 20 rvs complex [cytoplasm]

11513. r_1338_20_fwd_complex_formation
   KLMA_50364_folding [cell envelope] -> r 1338 20 fwd complex [cytoplasm]

11514. r_1338_20_rvs_complex_formation
   KLMA_50364_folding [cell envelope] -> r 1338 20 rvs complex [cytoplasm]

11515. r_1339_20_fwd_complex_formation
   KLMA_50364_folding [cell envelope] -> r 1339 20 fwd complex [cytoplasm]

11516. r_1339_20_rvs_complex_formation
   KLMA_50364_folding [cell envelope] -> r 1339 20 rvs complex [cytoplasm]

11517. r_1343_20_fwd_complex_formation
   KLMA_50364_folding [cell envelope] -> r 1343 20 fwd complex [cytoplasm]

11518. r_1343_20_rvs_complex_formation
   KLMA_50364_folding [cell envelope] -> r 1343 20 rvs complex [cytoplasm]

11519. r_1344_20_fwd_complex_formation
   KLMA_50364_folding [cell envelope] -> r 1344 20 fwd complex [cytoplasm]

11520. r_1344_20_rvs_complex_formation
   KLMA_50364_folding [cell envelope] -> r 1344 20 rvs complex [cytoplasm]

11521. r_1350_20_fwd_complex_formation
   KLMA_50364_folding [cell envelope] -> r 1350 20 fwd complex [cytoplasm]

11522. r_1350_20_rvs_complex_formation
   KLMA_50364_folding [cell envelope] -> r 1350 20 rvs complex [cytoplasm]

11523. r_1355_20_fwd_complex_formation
   KLMA_50364_folding [cell envelope] -> r 1355 20 fwd complex [cytoplasm]

11524. r_1355_20_rvs_complex_formation
   KLMA_50364_folding [cell envelope] -> r 1355 20 rvs complex [cytoplasm]

11525. r_1380_18_fwd_complex_formation
   KLMA_50364_folding [cell envelope] -> r 1380 18 fwd complex [cytoplasm]

11526. r_1380_18_rvs_complex_formation
   KLMA_50364_folding [cell envelope] -> r 1380 18 rvs complex [cytoplasm]

11527. r_1381_18_fwd_complex_formation
   KLMA_50364_folding [cell envelope] -> r 1381 18 fwd complex [cytoplasm]

11528. r_1381_18_rvs_complex_formation
   KLMA_50364_folding [cell envelope] -> r 1381 18 rvs complex [cytoplasm]

11529. r_1382_21_fwd_complex_formation
   KLMA_50364_folding [cell envelope] -> r 1382 21 fwd complex [cytoplasm]

11530. r_1382_21_rvs_complex_formation
   KLMA_50364_folding [cell envelope] -> r 1382 21 rvs complex [cytoplasm]

11531. r_1390_20_fwd_complex_formation
   KLMA_50364_folding [cell envelope] -> r 1390 20 fwd complex [cytoplasm]

11532. r_1390_20_rvs_complex_formation
   KLMA_50364_folding [cell envelope] -> r 1390 20 rvs complex [cytoplasm]

11533. r_1392_14_fwd_complex_formation
   KLMA_50364_folding [cell envelope] -> r 1392 14 fwd complex [cytoplasm]

11534. r_1392_14_rvs_complex_formation
   KLMA_50364_folding [cell envelope] -> r 1392 14 rvs complex [cytoplasm]

11535. r_1395_13_fwd_complex_formation
   KLMA_50364_folding [cell envelope] -> r 1395 13 fwd complex [cytoplasm]

11536. r_1395_13_rvs_complex_formation
   KLMA_50364_folding [cell envelope] -> r 1395 13 rvs complex [cytoplasm]

11537. r_1398_20_fwd_complex_formation
   KLMA_50364_folding [cell envelope] -> r 1398 20 fwd complex [cytoplasm]

11538. r_1398_20_rvs_complex_formation
   KLMA_50364_folding [cell envelope] -> r 1398 20 rvs complex [cytoplasm]

11539. r_1426_13_fwd_complex_formation
   KLMA_50364_folding [cell envelope] -> r 1426 13 fwd complex [cytoplasm]

11540. r_1426_13_rvs_complex_formation
   KLMA_50364_folding [cell envelope] -> r 1426 13 rvs complex [cytoplasm]

11541. r_1434_13_fwd_complex_formation
   KLMA_50364_folding [cell envelope] -> r 1434 13 fwd complex [cytoplasm]

11542. r_1434_13_rvs_complex_formation
   KLMA_50364_folding [cell envelope] -> r 1434 13 rvs complex [cytoplasm]

11543. r_1562_20_fwd_complex_formation
   KLMA_50364_folding [cell envelope] -> r 1562 20 fwd complex [cytoplasm]

11544. r_1562_20_rvs_complex_formation
   KLMA_50364_folding [cell envelope] -> r 1562 20 rvs complex [cytoplasm]

11545. KLMA_50368 Signal peptidase
   H2O [cytoplasm] + KLMA 50368 translocate 3 [cytoplasm] -> KLMA_50368 [endoplasmic reticulum] + KLMA_50368_sp [endoplasmic reticulum]

11546. KLMA_50368_OG_EROG_Pmt2p_Pmt5p_Pmt1p_Pmt6p_Pmt4p_Pmt3p_complex ER O-glycosylation
   6 dolichyl D-mannosyl phosphate [endoplasmic reticulum] + KLMA_50368 [endoplasmic reticulum] -> 6 dolichyl phosphate[endoplasmic reticulum] + KLMA_50368_OG_M1 [endoplasmic reticulum]

11547. KLMA_50368_OG_M1_ERNG_NG_OSTC_complex ER N-glycosylation
   11 Glucose(3)Mannose(9)GlucoseNAc(2)-PP-dolichol [endoplasmic reticulum] + KLMA_50368_OG_M1 [endoplasmic reticulum] -> 11 dolichyl phosphate[endoplasmic reticulum] + KLMA_50368_OG_M1_G3M9 [endoplasmic reticulum]

11548. KLMA_50368_export sp to cytosol
   KLMA_50368_sp [endoplasmic reticulum] -> KLMA 50368 sp [cytoplasm]

11549. KLMA_50368_OG_M1_M9_Survaliancecplx formation of misfoled protein_Yos9p_Hrd1p_Hrd3p
   8 Ubiquitin for Transfer [cytoplasm] + KLMA_50368_OG_M1_M9_misf_G5 [endoplasmic reticulum] -> 8 Ubiquitin [cytoplasm] + KLMA 50368 OG M1 M9 misf G6 [cytoplasm]

11550. KLMA 50368 OG M1 M9 ERAD sec Dsk2p Rad23p Png1p Uba1p complex
   KLMA 50368 OG M1 M9 misf G6 [cytoplasm] -> 22 N-acetyl-alpha-D-glucosamine 1-phosphate [cytoplasm] + 83 D-mannose [endoplasmic reticulum] + KLMA 50368 misfolding [cytoplasm]

11551. KLMA 50368 OG M1 M8 GNG G4 GOG G2 mature LDSV Arf1p Sec3p Sec5p Sec6p Sec8p Sec10p Sec15p Exo70p Exo84p Sec4p Chc1p Clc1p
   H2O [cytoplasm] + GTP [cytoplasm] + KLMA 50368 OG M1 M8 GNG G4 GOG G2 mature[Golgi] [Golgi] -> H+ [cytoplasm] + phosphate [cytoplasm] + GDP [cytoplasm] + KLMA_50368_folding [cell envelope]

11552. r_0900_3_fwd_complex_formation
   KLMA_50368_folding [cell envelope] -> r 0900 3 fwd complex [cytoplasm]

11553. r_0900_3_rvs_complex_formation
   KLMA_50368_folding [cell envelope] -> r 0900 3 rvs complex [cytoplasm]

11554. r_0901_3_fwd_complex_formation
   KLMA_50368_folding [cell envelope] -> r 0901 3 fwd complex [cytoplasm]

11555. r_0901_3_rvs_complex_formation
   KLMA_50368_folding [cell envelope] -> r 0901 3 rvs complex [cytoplasm]

11556. KLMA_50381 Signal peptidase
   H2O [cytoplasm] + KLMA 50381 translocate 3 [cytoplasm] -> KLMA_50381 [endoplasmic reticulum] + KLMA_50381_sp [endoplasmic reticulum]

11557. KLMA_50381_ERNG_NG_OSTC_complex ER N-glycosylation
   3 Glucose(3)Mannose(9)GlucoseNAc(2)-PP-dolichol [endoplasmic reticulum] + KLMA_50381 [endoplasmic reticulum] -> 3 dolichyl phosphate[endoplasmic reticulum] + KLMA_50381_G3M9 [endoplasmic reticulum]

11558. KLMA_50381_export sp to cytosol
   KLMA_50381_sp [endoplasmic reticulum] -> KLMA 50381 sp [cytoplasm]

11559. KLMA_50381_M9_Survaliancecplx formation of misfoled protein_Yos9p_Hrd1p_Hrd3p
   8 Ubiquitin for Transfer [cytoplasm] + KLMA_50381_M9_misf_G5 [endoplasmic reticulum] -> 8 Ubiquitin [cytoplasm] + KLMA 50381 M9 misf G6 [cytoplasm]

11560. KLMA 50381 M9 ERAD sec Dsk2p Rad23p Png1p Uba1p complex
   KLMA 50381 M9 misf G6 [cytoplasm] -> 6 N-acetyl-alpha-D-glucosamine 1-phosphate [cytoplasm] + 21 D-mannose [endoplasmic reticulum] + KLMA 50381 misfolding [cytoplasm]

11561. KLMA_50390 Signal peptidase
   H2O [cytoplasm] + KLMA 50390 translocate 3 [cytoplasm] -> KLMA_50390 [endoplasmic reticulum] + KLMA_50390_sp [endoplasmic reticulum]

11562. KLMA_50390_OG_EROG_Pmt2p_Pmt5p_Pmt1p_Pmt6p_Pmt4p_Pmt3p_complex ER O-glycosylation
   dolichyl D-mannosyl phosphate [endoplasmic reticulum] + KLMA_50390 [endoplasmic reticulum] -> dolichyl phosphate[endoplasmic reticulum] + KLMA_50390_OG_M1 [endoplasmic reticulum]

11563. KLMA_50390_export sp to cytosol
   KLMA_50390_sp [endoplasmic reticulum] -> KLMA 50390 sp [cytoplasm]

11564. KLMA 50390 OG M1 ERADM sec Sbh1p Sss1p Ssh1p Cdc48p Ubx2p Ufd1p Npl4p complex
   8 Ubiquitin for Transfer [cytoplasm] + KLMA_50390_OG_M1_misf_G5 [endoplasmic reticulum] -> 8 Ubiquitin [cytoplasm] + KLMA 50390 OG M1 misf G6 [cytoplasm]

11565. KLMA 50390 OG M1 ERAD sec Dsk2p Rad23p Png1p Uba1p complex
   KLMA 50390 OG M1 misf G6 [cytoplasm] -> D-mannose [endoplasmic reticulum] + KLMA 50390 misfolding [cytoplasm]

11566. KLMA 50390 OG M1 GOG G2 mature GLER COPI formation Arf1p Gea1p Gea2p Rer1p Erd2p Cop1p Sec26p Sec27p Sec21p Ret2p Sec28p Ret3p
   2 H2O [cytoplasm] + 2 GTP [cytoplasm] + KLMA 50390 OG M1 GOG G2 mature[Golgi] [Golgi] -> 2 H+ [cytoplasm] + 2 phosphate [cytoplasm] + 2 GDP [cytoplasm] + KLMA 50390 OG M1 GOG G2 mature COPI G1 [cytoplasm]

11567. KLMA 50390 OG M1 GOG G2 mature GLER COPI uncoating and fission Rer1p Ret2p Cop1p Sec27p Sec21p Bet1p
   KLMA 50390 OG M1 GOG G2 mature COPI G1 [cytoplasm] -> KLMA_50390_mature [endoplasmic reticulum]

11568. KLMA_50390_OG_M1_GOG_G2_mature_GLER3_final demand
   KLMA_50390_mature [endoplasmic reticulum] -> KLMA_50390_folding [endoplasmic reticulum membrane]

11569. r_1173_7_fwd_complex_formation
   KLMA_50390_folding [endoplasmic reticulum membrane] -> r 1173 7 fwd complex [cytoplasm]

11570. r_1173_7_rvs_complex_formation
   KLMA_50390_folding [endoplasmic reticulum membrane] -> r 1173 7 rvs complex [cytoplasm]

11571. KLMA_50396_Post_translation_PSTA_sec_BIP_NEFS_complex
   9 ATP [cytoplasm] + 9 H2O [cytoplasm] + KLMA 50396 translocate 3 [cytoplasm] -> 9 H+ [cytoplasm] + 9 ADP [cytoplasm] + 9 phosphate [cytoplasm] + KLMA_50396 [endoplasmic reticulum]

11572. KLMA_50396_Survaliancecplx formation of misfoled protein_Yos9p_Hrd1p_Hrd3p
   8 Ubiquitin for Transfer [cytoplasm] + KLMA_50396_misf_G5 [endoplasmic reticulum] -> 8 Ubiquitin [cytoplasm] + KLMA 50396 misf G6 [cytoplasm]

11573. KLMA 50396 mature LDSV Arf1p Sec3p Sec5p Sec6p Sec8p Sec10p Sec15p Exo70p Exo84p Sec4p Chc1p Clc1p
   H2O [cytoplasm] + GTP [cytoplasm] + KLMA 50396 mature[Golgi] [Golgi] -> H+ [cytoplasm] + phosphate [cytoplasm] + GDP [cytoplasm] + KLMA_50396_folding [cell envelope]

11574. r_1405_9_fwd_complex_formation
   KLMA_50396_folding [cell envelope] -> r 1405 9 fwd complex [cytoplasm]

11575. r_1405_9_rvs_complex_formation
   KLMA_50396_folding [cell envelope] -> r 1405 9 rvs complex [cytoplasm]

11576. r_1418_12_fwd_complex_formation
   KLMA_50396_folding [cell envelope] -> r 1418 12 fwd complex [cytoplasm]

11577. r_1418_12_rvs_complex_formation
   KLMA_50396_folding [cell envelope] -> r 1418 12 rvs complex [cytoplasm]

11578. r_1423_10_fwd_complex_formation
   KLMA_50396_folding [cell envelope] -> r 1423 10 fwd complex [cytoplasm]

11579. r_1423_10_rvs_complex_formation
   KLMA_50396_folding [cell envelope] -> r 1423 10 rvs complex [cytoplasm]

11580. r_1428_4_fwd_complex_formation
   KLMA_50396_folding [cell envelope] -> r 1428 4 fwd complex [cytoplasm]

11581. r_1428_4_rvs_complex_formation
   KLMA_50396_folding [cell envelope] -> r 1428 4 rvs complex [cytoplasm]

11582. r_1432_8_fwd_complex_formation
   KLMA_50396_folding [cell envelope] -> r 1432 8 fwd complex [cytoplasm]

11583. r_1432_8_rvs_complex_formation
   KLMA_50396_folding [cell envelope] -> r 1432 8 rvs complex [cytoplasm]

11584. r_1438_4_fwd_complex_formation
   KLMA_50396_folding [cell envelope] -> r 1438 4 fwd complex [cytoplasm]

11585. r_1438_4_rvs_complex_formation
   KLMA_50396_folding [cell envelope] -> r 1438 4 rvs complex [cytoplasm]

11586. r_1449_9_fwd_complex_formation
   KLMA_50396_folding [cell envelope] -> r 1449 9 fwd complex [cytoplasm]

11587. r_1449_9_rvs_complex_formation
   KLMA_50396_folding [cell envelope] -> r 1449 9 rvs complex [cytoplasm]

11588. r_1480_9_fwd_complex_formation
   KLMA_50396_folding [cell envelope] -> r 1480 9 fwd complex [cytoplasm]

11589. r_1480_9_rvs_complex_formation
   KLMA_50396_folding [cell envelope] -> r 1480 9 rvs complex [cytoplasm]

11590. r_1507_4_fwd_complex_formation
   KLMA_50396_folding [cell envelope] -> r 1507 4 fwd complex [cytoplasm]

11591. r_1507_4_rvs_complex_formation
   KLMA_50396_folding [cell envelope] -> r 1507 4 rvs complex [cytoplasm]

11592. r_1508_4_fwd_complex_formation
   KLMA_50396_folding [cell envelope] -> r 1508 4 fwd complex [cytoplasm]

11593. r_1508_4_rvs_complex_formation
   KLMA_50396_folding [cell envelope] -> r 1508 4 rvs complex [cytoplasm]

11594. KLMA_50412 Signal peptidase
   H2O [cytoplasm] + KLMA 50412 translocate 3 [cytoplasm] -> KLMA_50412 [endoplasmic reticulum] + KLMA_50412_sp [endoplasmic reticulum]

11595. KLMA_50412_ERNG_NG_OSTC_complex ER N-glycosylation
   2 Glucose(3)Mannose(9)GlucoseNAc(2)-PP-dolichol [endoplasmic reticulum] + KLMA_50412 [endoplasmic reticulum] -> 2 dolichyl phosphate[endoplasmic reticulum] + KLMA_50412_G3M9 [endoplasmic reticulum]

11596. KLMA_50412_export sp to cytosol
   KLMA_50412_sp [endoplasmic reticulum] -> KLMA 50412 sp [cytoplasm]

11597. KLMA_50412_M9_Survaliancecplx formation of misfoled protein_Yos9p_Hrd1p_Hrd3p
   8 Ubiquitin for Transfer [cytoplasm] + KLMA_50412_M9_misf_G5 [endoplasmic reticulum] -> 8 Ubiquitin [cytoplasm] + KLMA 50412 M9 misf G6 [cytoplasm]

11598. KLMA 50412 M9 ERAD sec Dsk2p Rad23p Png1p Uba1p complex
   KLMA 50412 M9 misf G6 [cytoplasm] -> 4 N-acetyl-alpha-D-glucosamine 1-phosphate [cytoplasm] + 14 D-mannose [endoplasmic reticulum] + KLMA 50412 misfolding [cytoplasm]

11599. KLMA 50412 M8 GNG G4 mature transportFromGolgiToOthercompartment
   KLMA 50412 M8 GNG G4 mature[Golgi] [Golgi] -> KLMA 50412 folding [cytoplasm]

11600. KLMA_50433_Post_translation_PSTA_sec_BIP_NEFS_complex
   8 ATP [cytoplasm] + 8 H2O [cytoplasm] + KLMA 50433 translocate 3 [cytoplasm] -> 8 H+ [cytoplasm] + 8 ADP [cytoplasm] + 8 phosphate [cytoplasm] + KLMA_50433 [endoplasmic reticulum]

11601. KLMA_50433_Survaliancecplx formation of misfoled protein_Yos9p_Hrd1p_Hrd3p
   8 Ubiquitin for Transfer [cytoplasm] + KLMA_50433_misf_G5 [endoplasmic reticulum] -> 8 Ubiquitin [cytoplasm] + KLMA 50433 misf G6 [cytoplasm]

11602. KLMA 50433 mature LDSV Arf1p Sec3p Sec5p Sec6p Sec8p Sec10p Sec15p Exo70p Exo84p Sec4p Chc1p Clc1p
   H2O [cytoplasm] + GTP [cytoplasm] + KLMA 50433 mature[Golgi] [Golgi] -> H+ [cytoplasm] + phosphate [cytoplasm] + GDP [cytoplasm] + KLMA_50433_folding [cell envelope]

11603. r_1405_8_fwd_complex_formation
   KLMA_50433_folding [cell envelope] -> r 1405 8 fwd complex [cytoplasm]

11604. r_1405_8_rvs_complex_formation
   KLMA_50433_folding [cell envelope] -> r 1405 8 rvs complex [cytoplasm]

11605. r_1407_9_fwd_complex_formation
   KLMA_50433_folding [cell envelope] -> r 1407 9 fwd complex [cytoplasm]

11606. r_1407_9_rvs_complex_formation
   KLMA_50433_folding [cell envelope] -> r 1407 9 rvs complex [cytoplasm]

11607. r_1408_7_fwd_complex_formation
   KLMA_50433_folding [cell envelope] -> r 1408 7 fwd complex [cytoplasm]

11608. r_1408_7_rvs_complex_formation
   KLMA_50433_folding [cell envelope] -> r 1408 7 rvs complex [cytoplasm]

11609. r_1409_9_fwd_complex_formation
   KLMA_50433_folding [cell envelope] -> r 1409 9 fwd complex [cytoplasm]

11610. r_1409_9_rvs_complex_formation
   KLMA_50433_folding [cell envelope] -> r 1409 9 rvs complex [cytoplasm]

11611. r_1410_5_fwd_complex_formation
   KLMA_50433_folding [cell envelope] -> r 1410 5 fwd complex [cytoplasm]

11612. r_1410_5_rvs_complex_formation
   KLMA_50433_folding [cell envelope] -> r 1410 5 rvs complex [cytoplasm]

11613. r_1411_5_fwd_complex_formation
   KLMA_50433_folding [cell envelope] -> r 1411 5 fwd complex [cytoplasm]

11614. r_1411_5_rvs_complex_formation
   KLMA_50433_folding [cell envelope] -> r 1411 5 rvs complex [cytoplasm]

11615. r_1412_7_fwd_complex_formation
   KLMA_50433_folding [cell envelope] -> r 1412 7 fwd complex [cytoplasm]

11616. r_1412_7_rvs_complex_formation
   KLMA_50433_folding [cell envelope] -> r 1412 7 rvs complex [cytoplasm]

11617. r_1413_7_fwd_complex_formation
   KLMA_50433_folding [cell envelope] -> r 1413 7 fwd complex [cytoplasm]

11618. r_1413_7_rvs_complex_formation
   KLMA_50433_folding [cell envelope] -> r 1413 7 rvs complex [cytoplasm]

11619. r_1416_7_fwd_complex_formation
   KLMA_50433_folding [cell envelope] -> r 1416 7 fwd complex [cytoplasm]

11620. r_1416_7_rvs_complex_formation
   KLMA_50433_folding [cell envelope] -> r 1416 7 rvs complex [cytoplasm]

11621. r_1417_4_fwd_complex_formation
   KLMA_50433_folding [cell envelope] -> r 1417 4 fwd complex [cytoplasm]

11622. r_1417_4_rvs_complex_formation
   KLMA_50433_folding [cell envelope] -> r 1417 4 rvs complex [cytoplasm]

11623. r_1418_11_fwd_complex_formation
   KLMA_50433_folding [cell envelope] -> r 1418 11 fwd complex [cytoplasm]

11624. r_1418_11_rvs_complex_formation
   KLMA_50433_folding [cell envelope] -> r 1418 11 rvs complex [cytoplasm]

11625. r_1419_9_fwd_complex_formation
   KLMA_50433_folding [cell envelope] -> r 1419 9 fwd complex [cytoplasm]

11626. r_1419_9_rvs_complex_formation
   KLMA_50433_folding [cell envelope] -> r 1419 9 rvs complex [cytoplasm]

11627. r_1423_9_fwd_complex_formation
   KLMA_50433_folding [cell envelope] -> r 1423 9 fwd complex [cytoplasm]

11628. r_1423_9_rvs_complex_formation
   KLMA_50433_folding [cell envelope] -> r 1423 9 rvs complex [cytoplasm]

11629. r_1424_11_fwd_complex_formation
   KLMA_50433_folding [cell envelope] -> r 1424 11 fwd complex [cytoplasm]

11630. r_1424_11_rvs_complex_formation
   KLMA_50433_folding [cell envelope] -> r 1424 11 rvs complex [cytoplasm]

11631. r_1425_18_fwd_complex_formation
   KLMA_50433_folding [cell envelope] -> r 1425 18 fwd complex [cytoplasm]

11632. r_1425_18_rvs_complex_formation
   KLMA_50433_folding [cell envelope] -> r 1425 18 rvs complex [cytoplasm]

11633. r_1429_7_fwd_complex_formation
   KLMA_50433_folding [cell envelope] -> r 1429 7 fwd complex [cytoplasm]

11634. r_1429_7_rvs_complex_formation
   KLMA_50433_folding [cell envelope] -> r 1429 7 rvs complex [cytoplasm]

11635. r_1430_9_fwd_complex_formation
   KLMA_50433_folding [cell envelope] -> r 1430 9 fwd complex [cytoplasm]

11636. r_1430_9_rvs_complex_formation
   KLMA_50433_folding [cell envelope] -> r 1430 9 rvs complex [cytoplasm]

11637. r_1431_9_fwd_complex_formation
   KLMA_50433_folding [cell envelope] -> r 1431 9 fwd complex [cytoplasm]

11638. r_1431_9_rvs_complex_formation
   KLMA_50433_folding [cell envelope] -> r 1431 9 rvs complex [cytoplasm]

11639. r_1432_7_fwd_complex_formation
   KLMA_50433_folding [cell envelope] -> r 1432 7 fwd complex [cytoplasm]

11640. r_1432_7_rvs_complex_formation
   KLMA_50433_folding [cell envelope] -> r 1432 7 rvs complex [cytoplasm]

11641. r_1433_8_fwd_complex_formation
   KLMA_50433_folding [cell envelope] -> r 1433 8 fwd complex [cytoplasm]

11642. r_1433_8_rvs_complex_formation
   KLMA_50433_folding [cell envelope] -> r 1433 8 rvs complex [cytoplasm]

11643. r_1437_8_fwd_complex_formation
   KLMA_50433_folding [cell envelope] -> r 1437 8 fwd complex [cytoplasm]

11644. r_1437_8_rvs_complex_formation
   KLMA_50433_folding [cell envelope] -> r 1437 8 rvs complex [cytoplasm]

11645. r_1442_9_fwd_complex_formation
   KLMA_50433_folding [cell envelope] -> r 1442 9 fwd complex [cytoplasm]

11646. r_1442_9_rvs_complex_formation
   KLMA_50433_folding [cell envelope] -> r 1442 9 rvs complex [cytoplasm]

11647. r_1444_7_fwd_complex_formation
   KLMA_50433_folding [cell envelope] -> r 1444 7 fwd complex [cytoplasm]

11648. r_1444_7_rvs_complex_formation
   KLMA_50433_folding [cell envelope] -> r 1444 7 rvs complex [cytoplasm]

11649. r_1445_7_fwd_complex_formation
   KLMA_50433_folding [cell envelope] -> r 1445 7 fwd complex [cytoplasm]

11650. r_1445_7_rvs_complex_formation
   KLMA_50433_folding [cell envelope] -> r 1445 7 rvs complex [cytoplasm]

11651. r_1448_7_fwd_complex_formation
   KLMA_50433_folding [cell envelope] -> r 1448 7 fwd complex [cytoplasm]

11652. r_1448_7_rvs_complex_formation
   KLMA_50433_folding [cell envelope] -> r 1448 7 rvs complex [cytoplasm]

11653. KLMA_50434 Signal peptidase
   H2O [cytoplasm] + KLMA 50434 translocate 3 [cytoplasm] -> KLMA_50434 [endoplasmic reticulum] + KLMA_50434_sp [endoplasmic reticulum]

11654. KLMA_50434_export sp to cytosol
   KLMA_50434_sp [endoplasmic reticulum] -> KLMA 50434 sp [cytoplasm]

11655. KLMA_50434_Survaliancecplx formation of misfoled protein_Yos9p_Hrd1p_Hrd3p
   8 Ubiquitin for Transfer [cytoplasm] + KLMA_50434_misf_G5 [endoplasmic reticulum] -> 8 Ubiquitin [cytoplasm] + KLMA 50434 misf G6 [cytoplasm]

11656. KLMA 50434 mature LDSV Arf1p Sec3p Sec5p Sec6p Sec8p Sec10p Sec15p Exo70p Exo84p Sec4p Chc1p Clc1p
   H2O [cytoplasm] + GTP [cytoplasm] + KLMA 50434 mature[Golgi] [Golgi] -> H+ [cytoplasm] + phosphate [cytoplasm] + GDP [cytoplasm] + KLMA_50434_folding [cell envelope]

11657. r_0146_complex_formation
   KLMA_50434_folding [cell envelope] -> r 0146 complex [cytoplasm]

11658. KLMA_50447 Signal peptidase
   H2O [cytoplasm] + KLMA 50447 translocate 3 [cytoplasm] -> KLMA_50447 [endoplasmic reticulum] + KLMA_50447_sp [endoplasmic reticulum]

11659. KLMA_50447_export sp to cytosol
   KLMA_50447_sp [endoplasmic reticulum] -> KLMA 50447 sp [cytoplasm]

11660. KLMA_50447_ERADM_sec_Sbh1p_Sss1p_Ssh1p_Cdc48p_Ubx2p_Ufd1p_Npl4p_complex
   8 Ubiquitin for Transfer [cytoplasm] + KLMA_50447_misf_G5 [endoplasmic reticulum] -> 8 Ubiquitin [cytoplasm] + KLMA 50447 misf G6 [cytoplasm]

11661. KLMA 50447 mature GLER COPI formation Arf1p Gea1p Gea2p Rer1p Erd2p Cop1p Sec26p Sec27p Sec21p Ret2p Sec28p Ret3p
   2 H2O [cytoplasm] + 2 GTP [cytoplasm] + KLMA 50447 mature[Golgi] [Golgi] -> 2 H+ [cytoplasm] + 2 phosphate [cytoplasm] + 2 GDP [cytoplasm] + KLMA 50447 mature COPI G1 [cytoplasm]

11662. KLMA 50447 mature GLER COPI uncoating and fission Rer1p Ret2p Cop1p Sec27p Sec21p Bet1p
   KLMA 50447 mature COPI G1 [cytoplasm] -> KLMA_50447_mature [endoplasmic reticulum]

11663. KLMA_50447_mature_GLER3_final demand
   KLMA_50447_mature [endoplasmic reticulum] -> KLMA_50447_folding [endoplasmic reticulum membrane]

11664. r_1625_2_fwd_complex_formation
   KLMA_50447_folding [endoplasmic reticulum membrane] -> r 1625 2 fwd complex [cytoplasm]

11665. r_1625_2_rvs_complex_formation
   KLMA_50447_folding [endoplasmic reticulum membrane] -> r 1625 2 rvs complex [cytoplasm]

11666. Importing KLMA_50469 into m
   KLMA 50469 peptide [cytoplasm] -> KLMA 50469 peptide [mitochondrion]

11667. export KLMA_50469 subunit from m
   KLMA 50469 subunit [mitochondrion] -> KLMA 50469 subunit [cytoplasm]

11668. KLMA_50482 Signal peptidase
   H2O [cytoplasm] + KLMA 50482 translocate 3 [cytoplasm] -> KLMA_50482 [endoplasmic reticulum] + KLMA_50482_sp [endoplasmic reticulum]

11669. KLMA_50482_export sp to cytosol
   KLMA_50482_sp [endoplasmic reticulum] -> KLMA 50482 sp [cytoplasm]

11670. KLMA_50482_Survaliancecplx formation of misfoled protein_Yos9p_Hrd1p_Hrd3p
   8 Ubiquitin for Transfer [cytoplasm] + KLMA_50482_misf_G5 [endoplasmic reticulum] -> 8 Ubiquitin [cytoplasm] + KLMA 50482 misf G6 [cytoplasm]

11671. KLMA 50482 mature LDSV Arf1p Sec3p Sec5p Sec6p Sec8p Sec10p Sec15p Exo70p Exo84p Sec4p Chc1p Clc1p
   H2O [cytoplasm] + GTP [cytoplasm] + KLMA 50482 mature[Golgi] [Golgi] -> H+ [cytoplasm] + phosphate [cytoplasm] + GDP [cytoplasm] + KLMA_50482_folding [cell envelope]

11672. r_1591_1_fwd_complex_formation
   KLMA_50482_folding [cell envelope] -> r 1591 1 fwd complex [cytoplasm]

11673. r_1591_1_rvs_complex_formation
   KLMA_50482_folding [cell envelope] -> r 1591 1 rvs complex [cytoplasm]

11674. r_1594_fwd_complex_formation
   KLMA_50482_folding [cell envelope] -> r 1594 fwd complex [cytoplasm]

11675. r_1594_rvs_complex_formation
   KLMA_50482_folding [cell envelope] -> r 1594 rvs complex [cytoplasm]

11676. r_1674_fwd_complex_formation
   KLMA_50482_folding [cell envelope] -> r 1674 fwd complex [cytoplasm]

11677. r_1674_rvs_complex_formation
   KLMA_50482_folding [cell envelope] -> r 1674 rvs complex [cytoplasm]

11678. r_1683_fwd_complex_formation
   KLMA_50482_folding [cell envelope] -> r 1683 fwd complex [cytoplasm]

11679. r_1683_rvs_complex_formation
   KLMA_50482_folding [cell envelope] -> r 1683 rvs complex [cytoplasm]

11680. r_1686_fwd_complex_formation
   KLMA_50482_folding [cell envelope] -> r 1686 fwd complex [cytoplasm]

11681. r_1686_rvs_complex_formation
   KLMA_50482_folding [cell envelope] -> r 1686 rvs complex [cytoplasm]

11682. r_1691_fwd_complex_formation
   KLMA_50482_folding [cell envelope] -> r 1691 fwd complex [cytoplasm]

11683. r_1691_rvs_complex_formation
   KLMA_50482_folding [cell envelope] -> r 1691 rvs complex [cytoplasm]

11684. r_1693_fwd_complex_formation
   KLMA_50482_folding [cell envelope] -> r 1693 fwd complex [cytoplasm]

11685. r_1693_rvs_complex_formation
   KLMA_50482_folding [cell envelope] -> r 1693 rvs complex [cytoplasm]

11686. r_1707_fwd_complex_formation
   KLMA_50482_folding [cell envelope] -> r 1707 fwd complex [cytoplasm]

11687. r_1707_rvs_complex_formation
   KLMA_50482_folding [cell envelope] -> r 1707 rvs complex [cytoplasm]

11688. r_1714_fwd_complex_formation
   KLMA_50482_folding [cell envelope] -> r 1714 fwd complex [cytoplasm]

11689. r_1714_rvs_complex_formation
   KLMA_50482_folding [cell envelope] -> r 1714 rvs complex [cytoplasm]

11690. r_1717_fwd_complex_formation
   KLMA_50482_folding [cell envelope] -> r 1717 fwd complex [cytoplasm]

11691. r_1717_rvs_complex_formation
   KLMA_50482_folding [cell envelope] -> r 1717 rvs complex [cytoplasm]

11692. Importing KLMA_50493 into m
   KLMA 50493 peptide [cytoplasm] -> KLMA 50493 peptide [mitochondrion]

11693. export KLMA_50493 subunit from m
   KLMA 50493 subunit [mitochondrion] -> KLMA 50493 subunit [cytoplasm]

11694. KLMA_50506 Signal peptidase
   H2O [cytoplasm] + KLMA 50506 translocate 3 [cytoplasm] -> KLMA_50506 [endoplasmic reticulum] + KLMA_50506_sp [endoplasmic reticulum]

11695. KLMA_50506_OG_EROG_Pmt2p_Pmt5p_Pmt1p_Pmt6p_Pmt4p_Pmt3p_complex ER O-glycosylation
   dolichyl D-mannosyl phosphate [endoplasmic reticulum] + KLMA_50506 [endoplasmic reticulum] -> dolichyl phosphate[endoplasmic reticulum] + KLMA_50506_OG_M1 [endoplasmic reticulum]

11696. KLMA_50506_OG_M1_ERNG_NG_OSTC_complex ER N-glycosylation
   5 Glucose(3)Mannose(9)GlucoseNAc(2)-PP-dolichol [endoplasmic reticulum] + KLMA_50506_OG_M1 [endoplasmic reticulum] -> 5 dolichyl phosphate[endoplasmic reticulum] + KLMA_50506_OG_M1_G3M9 [endoplasmic reticulum]

11697. KLMA_50506_export sp to cytosol
   KLMA_50506_sp [endoplasmic reticulum] -> KLMA 50506 sp [cytoplasm]

11698. KLMA_50506_OG_M1_M9_Survaliancecplx formation of misfoled protein_Yos9p_Hrd1p_Hrd3p
   8 Ubiquitin for Transfer [cytoplasm] + KLMA_50506_OG_M1_M9_misf_G5 [endoplasmic reticulum] -> 8 Ubiquitin [cytoplasm] + KLMA 50506 OG M1 M9 misf G6 [cytoplasm]

11699. KLMA 50506 OG M1 M9 ERAD sec Dsk2p Rad23p Png1p Uba1p complex
   KLMA 50506 OG M1 M9 misf G6 [cytoplasm] -> 10 N-acetyl-alpha-D-glucosamine 1-phosphate [cytoplasm] + 36 D-mannose [endoplasmic reticulum] + KLMA 50506 misfolding [cytoplasm]

11700. KLMA 50506 OG M1 M8 GNG G4 GOG G2 mature LDSV Arf1p Sec3p Sec5p Sec6p Sec8p Sec10p Sec15p Exo70p Exo84p Sec4p Chc1p Clc1p
   H2O [cytoplasm] + GTP [cytoplasm] + KLMA 50506 OG M1 M8 GNG G4 GOG G2 mature[Golgi] [Golgi] -> H+ [cytoplasm] + phosphate [cytoplasm] + GDP [cytoplasm] + KLMA_50506_folding [cell envelope]

11701. r_1498_fwd_complex_formation
   KLMA_50506_folding [cell envelope] -> r 1498 fwd complex [cytoplasm]

11702. r_1498_rvs_complex_formation
   KLMA_50506_folding [cell envelope] -> r 1498 rvs complex [cytoplasm]

11703. KLMA_50507_Post_translation_PSTA_sec_BIP_NEFS_complex
   21 ATP [cytoplasm] + 21 H2O [cytoplasm] + KLMA 50507 translocate 3 [cytoplasm] -> 21 H+ [cytoplasm] + 21 ADP [cytoplasm] + 21 phosphate [cytoplasm] + KLMA_50507 [endoplasmic reticulum]

11704. KLMA_50507_Survaliancecplx formation of misfoled protein_Yos9p_Hrd1p_Hrd3p
   8 Ubiquitin for Transfer [cytoplasm] + KLMA_50507_misf_G5 [endoplasmic reticulum] -> 8 Ubiquitin [cytoplasm] + KLMA 50507 misf G6 [cytoplasm]

11705. KLMA 50507 mature LDSV Arf1p Sec3p Sec5p Sec6p Sec8p Sec10p Sec15p Exo70p Exo84p Sec4p Chc1p Clc1p
   H2O [cytoplasm] + GTP [cytoplasm] + KLMA 50507 mature[Golgi] [Golgi] -> H+ [cytoplasm] + phosphate [cytoplasm] + GDP [cytoplasm] + KLMA_50507_folding [cell envelope]

11706. r_1318_24_complex_formation
   KLMA_50507_folding [cell envelope] -> r 1318 24 complex [cytoplasm]

11707. r_1319_24_fwd_complex_formation
   KLMA_50507_folding [cell envelope] -> r 1319 24 fwd complex [cytoplasm]

11708. r_1319_24_rvs_complex_formation
   KLMA_50507_folding [cell envelope] -> r 1319 24 rvs complex [cytoplasm]

11709. r_1322_14_complex_formation
   KLMA_50507_folding [cell envelope] -> r 1322 14 complex [cytoplasm]

11710. r_1327_24_complex_formation
   KLMA_50507_folding [cell envelope] -> r 1327 24 complex [cytoplasm]

11711. r_1330_24_complex_formation
   KLMA_50507_folding [cell envelope] -> r 1330 24 complex [cytoplasm]

11712. r_1332_19_complex_formation
   KLMA_50507_folding [cell envelope] -> r 1332 19 complex [cytoplasm]

11713. r_1340_15_complex_formation
   KLMA_50507_folding [cell envelope] -> r 1340 15 complex [cytoplasm]

11714. r_1342_24_complex_formation
   KLMA_50507_folding [cell envelope] -> r 1342 24 complex [cytoplasm]

11715. r_1345_18_complex_formation
   KLMA_50507_folding [cell envelope] -> r 1345 18 complex [cytoplasm]

11716. r_1354_25_complex_formation
   KLMA_50507_folding [cell envelope] -> r 1354 25 complex [cytoplasm]

11717. r_1356_23_complex_formation
   KLMA_50507_folding [cell envelope] -> r 1356 23 complex [cytoplasm]

11718. r_1357_26_complex_formation
   KLMA_50507_folding [cell envelope] -> r 1357 26 complex [cytoplasm]

11719. r_1359_14_complex_formation
   KLMA_50507_folding [cell envelope] -> r 1359 14 complex [cytoplasm]

11720. r_1361_25_complex_formation
   KLMA_50507_folding [cell envelope] -> r 1361 25 complex [cytoplasm]

11721. r_1362_17_complex_formation
   KLMA_50507_folding [cell envelope] -> r 1362 17 complex [cytoplasm]

11722. r_1363_26_complex_formation
   KLMA_50507_folding [cell envelope] -> r 1363 26 complex [cytoplasm]

11723. r_1364_24_complex_formation
   KLMA_50507_folding [cell envelope] -> r 1364 24 complex [cytoplasm]

11724. r_1365_28_complex_formation
   KLMA_50507_folding [cell envelope] -> r 1365 28 complex [cytoplasm]

11725. r_1367_26_complex_formation
   KLMA_50507_folding [cell envelope] -> r 1367 26 complex [cytoplasm]

11726. r_1368_24_complex_formation
   KLMA_50507_folding [cell envelope] -> r 1368 24 complex [cytoplasm]

11727. r_1369_25_complex_formation
   KLMA_50507_folding [cell envelope] -> r 1369 25 complex [cytoplasm]

11728. r_1370_15_complex_formation
   KLMA_50507_folding [cell envelope] -> r 1370 15 complex [cytoplasm]

11729. r_1371_25_complex_formation
   KLMA_50507_folding [cell envelope] -> r 1371 25 complex [cytoplasm]

11730. r_1373_25_complex_formation
   KLMA_50507_folding [cell envelope] -> r 1373 25 complex [cytoplasm]

11731. r_1374_24_complex_formation
   KLMA_50507_folding [cell envelope] -> r 1374 24 complex [cytoplasm]

11732. r_1375_25_complex_formation
   KLMA_50507_folding [cell envelope] -> r 1375 25 complex [cytoplasm]

11733. r_1376_24_complex_formation
   KLMA_50507_folding [cell envelope] -> r 1376 24 complex [cytoplasm]

11734. r_1377_26_complex_formation
   KLMA_50507_folding [cell envelope] -> r 1377 26 complex [cytoplasm]

11735. r_1378_26_complex_formation
   KLMA_50507_folding [cell envelope] -> r 1378 26 complex [cytoplasm]

11736. r_1379_25_complex_formation
   KLMA_50507_folding [cell envelope] -> r 1379 25 complex [cytoplasm]

11737. r_1401_24_complex_formation
   KLMA_50507_folding [cell envelope] -> r 1401 24 complex [cytoplasm]

11738. r_1402_24_complex_formation
   KLMA_50507_folding [cell envelope] -> r 1402 24 complex [cytoplasm]

11739. r_1403_24_complex_formation
   KLMA_50507_folding [cell envelope] -> r 1403 24 complex [cytoplasm]

11740. r_1559_24_complex_formation
   KLMA_50507_folding [cell envelope] -> r 1559 24 complex [cytoplasm]

11741. r_1560_24_complex_formation
   KLMA_50507_folding [cell envelope] -> r 1560 24 complex [cytoplasm]

11742. Importing KLMA_50513 into m
   KLMA 50513 peptide [cytoplasm] -> KLMA 50513 peptide [mitochondrion]

11743. export KLMA_50513 subunit from m
   KLMA 50513 subunit [mitochondrion] -> KLMA 50513 subunit [cytoplasm]

11744. KLMA_50550_Post_translation_PSTA_sec_BIP_NEFS_complex
   4 ATP [cytoplasm] + 4 H2O [cytoplasm] + KLMA 50550 translocate 3 [cytoplasm] -> 4 H+ [cytoplasm] + 4 ADP [cytoplasm] + 4 phosphate [cytoplasm] + KLMA_50550 [endoplasmic reticulum]

11745. KLMA_50550_Survaliancecplx formation of misfoled protein_Yos9p_Hrd1p_Hrd3p
   8 Ubiquitin for Transfer [cytoplasm] + KLMA_50550_misf_G5 [endoplasmic reticulum] -> 8 Ubiquitin [cytoplasm] + KLMA 50550 misf G6 [cytoplasm]

11746. KLMA 50550 mature LDSV Arf1p Sec3p Sec5p Sec6p Sec8p Sec10p Sec15p Exo70p Exo84p Sec4p Chc1p Clc1p
   H2O [cytoplasm] + GTP [cytoplasm] + KLMA 50550 mature[Golgi] [Golgi] -> H+ [cytoplasm] + phosphate [cytoplasm] + GDP [cytoplasm] + KLMA_50550_folding [cell envelope]

11747. r_1223_9_complex_formation
   KLMA_50550_folding [cell envelope] -> r 1223 9 complex [cytoplasm]

11748. r_1225_9_complex_formation
   KLMA_50550_folding [cell envelope] -> r 1225 9 complex [cytoplasm]

11749. r_1227_8_complex_formation
   KLMA_50550_folding [cell envelope] -> r 1227 8 complex [cytoplasm]

11750. r_1229_8_complex_formation
   KLMA_50550_folding [cell envelope] -> r 1229 8 complex [cytoplasm]

11751. r_1231_8_complex_formation
   KLMA_50550_folding [cell envelope] -> r 1231 8 complex [cytoplasm]

11752. r_1280_8_complex_formation
   KLMA_50550_folding [cell envelope] -> r 1280 8 complex [cytoplasm]

11753. r_1287_8_complex_formation
   KLMA_50550_folding [cell envelope] -> r 1287 8 complex [cytoplasm]

11754. r_1290_8_complex_formation
   KLMA_50550_folding [cell envelope] -> r 1290 8 complex [cytoplasm]

11755. r_1300_7_complex_formation
   KLMA_50550_folding [cell envelope] -> r 1300 7 complex [cytoplasm]

11756. r_1302_8_complex_formation
   KLMA_50550_folding [cell envelope] -> r 1302 8 complex [cytoplasm]

11757. KLMA_50573 Signal peptidase
   H2O [cytoplasm] + KLMA 50573 translocate 3 [cytoplasm] -> KLMA_50573 [endoplasmic reticulum] + KLMA_50573_sp [endoplasmic reticulum]

11758. KLMA_50573_ERNG_NG_OSTC_complex ER N-glycosylation
   2 Glucose(3)Mannose(9)GlucoseNAc(2)-PP-dolichol [endoplasmic reticulum] + KLMA_50573 [endoplasmic reticulum] -> 2 dolichyl phosphate[endoplasmic reticulum] + KLMA_50573_G3M9 [endoplasmic reticulum]

11759. KLMA_50573_export sp to cytosol
   KLMA_50573_sp [endoplasmic reticulum] -> KLMA 50573 sp [cytoplasm]

11760. KLMA 50573 M9 ERADM sec Sbh1p Sss1p Ssh1p Cdc48p Ubx2p Ufd1p Npl4p complex
   8 Ubiquitin for Transfer [cytoplasm] + KLMA_50573_M9_misf_G5 [endoplasmic reticulum] -> 8 Ubiquitin [cytoplasm] + KLMA 50573 M9 misf G6 [cytoplasm]

11761. KLMA 50573 M9 ERAD sec Dsk2p Rad23p Png1p Uba1p complex
   KLMA 50573 M9 misf G6 [cytoplasm] -> 4 N-acetyl-alpha-D-glucosamine 1-phosphate [cytoplasm] + 14 D-mannose [endoplasmic reticulum] + KLMA 50573 misfolding [cytoplasm]

11762. KLMA 50573 M8 GNG G4 mature GLER COPI formation Arf1p Gea1p Gea2p Rer1p Erd2p Cop1p Sec26p Sec27p Sec21p Ret2p Sec28p Ret3p
   2 H2O [cytoplasm] + 2 GTP [cytoplasm] + KLMA 50573 M8 GNG G4 mature[Golgi] [Golgi] -> 2 H+ [cytoplasm] + 2 phosphate [cytoplasm] + 2 GDP [cytoplasm] + KLMA 50573 M8 GNG G4 mature COPI G1 [cytoplasm]

11763. KLMA 50573 M8 GNG G4 mature GLER COPI uncoating and fission Rer1p Ret2p Cop1p Sec27p Sec21p Bet1p
   KLMA 50573 M8 GNG G4 mature COPI G1 [cytoplasm] -> KLMA_50573_mature [endoplasmic reticulum]

11764. KLMA_50573_M8_GNG_G4_mature_GLER3_final demand
   KLMA_50573_mature [endoplasmic reticulum] -> KLMA_50573_folding [endoplasmic reticulum membrane]

11765. r_1601_fwd_complex_formation
   KLMA_50573_folding [endoplasmic reticulum membrane] -> r 1601 fwd complex [cytoplasm]

11766. r_1601_rvs_complex_formation
   KLMA_50573_folding [endoplasmic reticulum membrane] -> r 1601 rvs complex [cytoplasm]

11767. r_1722_fwd_complex_formation
   KLMA_50573_folding [endoplasmic reticulum membrane] -> r 1722 fwd complex [cytoplasm]

11768. r_1722_rvs_complex_formation
   KLMA_50573_folding [endoplasmic reticulum membrane] -> r 1722 rvs complex [cytoplasm]

11769. KLMA_50578_Post_translation_PSTA_sec_BIP_NEFS_complex
   8 ATP [cytoplasm] + 8 H2O [cytoplasm] + KLMA 50578 translocate 3 [cytoplasm] -> 8 H+ [cytoplasm] + 8 ADP [cytoplasm] + 8 phosphate [cytoplasm] + KLMA_50578 [endoplasmic reticulum]

11770. KLMA_50578_Survaliancecplx formation of misfoled protein_Yos9p_Hrd1p_Hrd3p
   8 Ubiquitin for Transfer [cytoplasm] + KLMA_50578_misf_G5 [endoplasmic reticulum] -> 8 Ubiquitin [cytoplasm] + KLMA 50578 misf G6 [cytoplasm]

11771. KLMA 50578 mature GLER COPI formation Arf1p Gea1p Gea2p Rer1p Erd2p Cop1p Sec26p Sec27p Sec21p Ret2p Sec28p Ret3p
   2 H2O [cytoplasm] + 2 GTP [cytoplasm] + KLMA 50578 mature[Golgi] [Golgi] -> 2 H+ [cytoplasm] + 2 phosphate [cytoplasm] + 2 GDP [cytoplasm] + KLMA 50578 mature COPI G1 [cytoplasm]

Subsystem: Transport